Secondary transporters in an organism or community that the file does not name
Subsystem of SRR9205540.asm1 (Gibbons-Lab/2021_microbiome_course_data), a genome-scale metabolic model of an organism or community that the file does not name. It holds 3 reactions and 3 genes.
The model file names no subsystems; reactions are grouped by the subsystem or pathway that their identifiers have in BiGG, VMH, KEGG or MetaCyc, so a group may be only a fragment of its pathway.

- Calcium [cytosol] + Sodium [extracellular space] <=> Calcium [extracellular space] + Sodium [cytosol]. CAt6, encoded by k141_19_58.
- Beta D-Galactose [extracellular space] + H+ [extracellular space] => Beta D-Galactose [cytosol] + H+ [cytosol]. GALt2_3, no gene assigned.
- H+ [extracellular space] + Sodium [extracellular space] => H+ [cytosol] + Sodium [cytosol]. NAt6, encoded by k141_32_26 or k141_34_14.

Genes: k141_19_58, k141_32_26, k141_34_14